Cardiolipin Biosynthesis CL(16:0/18:1(11Z)/18:1(11Z)/20:1(11Z)) (SMP0098518, PW099541)

Organism: Drosophila melanogaster
Category: Metabolic

Reactions and transport
1. NADH + Dihydroxyacetone phosphate + Hydrogen Ion => NAD + Glycerol 3-phosphate; catalyst: Glycerol-3-phosphate dehydrogenase [NAD(+)], cytoplasmic (Gpdh)
2. Palmityl-CoA + Glycerol 3-phosphate => Coenzyme A + LPA(16:0/0:0); catalyst: BcDNA.GH07066 (mino)
3. LPA(16:0/0:0) + cis-Vaccenoyl-CoA => Coenzyme A + PA(16:0/18:1(11Z)); catalyst: 1-acyl-sn-glycerol-3-phosphate acyltransferase (Agpat1)
4. Transport: PA(16:0/18:1(11Z)) [Mitochondrial Outer Membrane] => PA(16:0/18:1(11Z)) [Mitochondrial Inner Membrane]
5. Cytidine triphosphate + PA(16:0/18:1(11Z)) => CDP-DG(16:0/18:1(11Z)) + Pyrophosphate; catalyst: Phosphatidate cytidylyltransferase (CdsA-RA); EC 2.7.7.41
6. CDP-DG(16:0/18:1(11Z)) + Glycerol 3-phosphate => Cytidine monophosphate + PGP(16:0/18:1(11Z)); catalyst: CDP-diacylglycerol--glycerol-3-phosphate 3-phosphatidyltransferase (PL D); EC 2.7.8.5
7. Water + PGP(16:0/18:1(11Z)) => PG(16:0/18:1(11Z)) + Phosphate; catalyst: Phosphatidylglycerophosphatase and protein-tyrosine phosphatase 1 (PTPMT1)
8. PG(16:0/18:1(11Z)) + CDP-DG(18:1(11Z)/20:1(11Z)) => Cytidine monophosphate + CL(16:0/18:1(11Z)/18:1(11Z)/20:1(11Z)); catalyst: Probable cardiolipin synthase (CMP-forming) (CLS)

Linked pathways
Glycolysis via Dihydroxyacetone phosphate

Proteins
Phosphatidate cytidylyltransferase (CdsA-RA, B6IDT4); BcDNA.GH07066 (mino, Q9Y137); 1-acyl-sn-glycerol-3-phosphate acyltransferase (Agpat1, Q9VYJ4); Glycerol-3-phosphate dehydrogenase [NAD(+)], cytoplasmic (Gpdh, Q9VML0); CDP-diacylglycerol--glycerol-3-phosphate 3-phosphatidyltransferase (PL D, Q9VE36); Phosphatidylglycerophosphatase and protein-tyrosine phosphatase 1 (PTPMT1, Q9VCI6); Probable cardiolipin synthase (CMP-forming) (CLS, Q9VBN4)

Metabolites
CDP-DG(16:0/18:1(11Z)); CDP-DG(18:1(11Z)/20:1(11Z)); CL(16:0/18:1(11Z)/18:1(11Z)/20:1(11Z)); Coenzyme A; Cytidine monophosphate; Cytidine triphosphate; Dihydroxyacetone phosphate; Glycerol 3-phosphate; Hydrogen Ion; LPA(16:0/0:0); NAD; NADH; PA(16:0/18:1(11Z)); PG(16:0/18:1(11Z)); PGP(16:0/18:1(11Z)); Palmityl-CoA; Phosphate; Pyrophosphate; Water; cis-Vaccenoyl-CoA

Summary
Cardiolipin (CL) is an important component of the inner mitochondrial membrane where it constitutes about 20% of the total lipid composition. It is essential for the optimal function of numerous enzymes that are involved in mitochondrial energy metabolism (Wikipedia). Cardiolipin biosynthesis occurs mainly in the mitochondria, but there also exists an alternative synthesis route for CDP-diacylglycerol that takes place in the endoplasmic reticulum. This second route may supplement this pathway. All membrane-localized enzymes are coloured dark green in the image. First, dihydroxyacetone phosphate (or glycerone phosphate) from glycolysis is used by the cytosolic enzyme glycerol-3-phosphate dehydrogenase [NAD(+)] to synthesize sn-glycerol 3-phosphate. Second, the mitochondrial outer membrane enzyme glycerol-3-phosphate acyltransferase esterifies an acyl-group to the sn-1 position of sn-glycerol 3-phosphate to form 1-acyl-sn-glycerol 3-phosphate (lysophosphatidic acid or LPA). Third, the enzyme 1-acyl-sn-glycerol-3-phosphate acyltransferase converts LPA into phosphatidic acid (PA or 1,2-diacyl-sn-glycerol 3-phosphate) by esterifying an acyl-group to the sn-2 position of the glycerol backbone. PA is then transferred to the inner mitochondrial membrane to continue cardiolipin synthesis. Fourth, magnesium-dependent phosphatidate cytidylyltransferase catalyzes the conversion of PA into CDP-diacylglycerol. Fifth, CDP-diacylglycerol--glycerol-3-phosphate 3-phosphatidyltransferase synthesizes phosphatidylglycerophosphate (PGP). Sixth, phosphatidylglycerophosphatase and protein-tyrosine phosphatase dephosphorylates PGP to form phosphatidylglycerol (PG). Last, cardiolipin synthase catalyzes the synthesis of cardiolipin by transferring a phosphatidyl group from a second CDP-diacylglycerol to PG. It requires a divalent metal cation cofactor.